Cardiolipin Biosynthesis CL(10:0/15:0/20:0/i-22:0) (SMP0177926, PW179618)

Organism: Homo sapiens
Category: Metabolite Pathway / Metabolic

Summary:
Cardiolipin (CL) is an important component of the inner mitochondrial membrane where it constitutes about 20% of the total lipid composition. It is essential for the optimal function of numerous enzymes that are involved in mitochondrial energy metabolism (Wikipedia). Cardiolipin biosynthesis occurs mainly in the mitochondria, but there also exists an alternative synthesis route for CDP-diacylglycerol that takes place in the endoplasmic reticulum. This second route may supplement this pathway. All membrane-localized enzymes are coloured dark green in the image. First, dihydroxyacetone phosphate (or glycerone phosphate) from glycolysis is used by the cytosolic enzyme glycerol-3-phosphate dehydrogenase [NAD(+)] to synthesize sn-glycerol 3-phosphate. Second, the mitochondrial outer membrane enzyme glycerol-3-phosphate acyltransferase esterifies an acyl-group to the sn-1 position of sn-glycerol 3-phosphate to form 1-acyl-sn-glycerol 3-phosphate (lysophosphatidic acid or LPA). Third, the enzyme 1-acyl-sn-glycerol-3-phosphate acyltransferase converts LPA into phosphatidic acid (PA or 1,2-diacyl-sn-glycerol 3-phosphate) by esterifying an acyl-group to the sn-2 position of the glycerol backbone. PA is then transferred to the inner mitochondrial membrane to continue cardiolipin synthesis. Fourth, magnesium-dependent phosphatidate cytidylyltransferase catalyzes the conversion of PA into CDP-diacylglycerol. Fifth, CDP-diacylglycerol--glycerol-3-phosphate 3-phosphatidyltransferase synthesizes phosphatidylglycerophosphate (PGP). Sixth, phosphatidylglycerophosphatase and protein-tyrosine phosphatase dephosphorylates PGP to form phosphatidylglycerol (PG). Last, cardiolipin synthase catalyzes the synthesis of cardiolipin by transferring a phosphatidyl group from a second CDP-diacylglycerol to PG. It requires a divalent metal cation cofactor.

References:
PMID 16678169, PMID 21173190, PMID 22409430, PMID 18238778, PMID 16460752, PMID 24549054, PMID 7772607, PMID 14702039, PMID 17974005